# Nitrogen cycle - Mannheimia haemolytica USMARC_2286
KEGG pathway mhal01310
Organism: Mannheimia haemolytica USMARC_2286 (Prokaryotes > Bacteria > other Gammaproteobacteria > Mannheimia)
Derived from the reference map by orthology, which does not show that the pathway is active here.
Class: Pathway map

This map is essentially the same as map00910 Nitrogen metabolism, but an emphasis here is how chemical compounds are transformed as a biogeochemical cycle and how different microorganisms are involved in specific transformation processes represented by KEGG module M numbers. They include: nitrogen fixation of converting atmospheric nitrogen to ammonia by diazotrophs, such as Rhizobium and Klebsiella, nitrification or oxidation of ammonia to nitrite and nitrate by denitrifying bacteria, such as Nitrosospira, denitrification or reduction of nitrate ultimately to molecular nitrogen by denitrifying bacteria, such as Pseudomonas, dissimilatory nitrate reduction from nitrate to ammonia by many bacteria including Enterobacteria, and annamox or anaerobic ammonium oxidation for conversion of nitrite and ammonium ion directly to molecular nitrogen by certain Planctomycetota. In the nitrogen cycle, eukaryotes are involved only in the energy-consuming assimilatory nitrate reduction. More details of organism groups responsible for each transformation step can be viewed from Taxonomy mapping.

Dissimilatory nitrate reduction, nitrate => ammonia (module M00530, partly present)
(1) Nitrate => Nitrite. Nitrite + Acceptor + H2O <=> Nitrate + Reduced acceptor (R00798, EC 1.7.99.-). Catalysed by nitrate reductase (cytochrome): N220_01680; nitrate reductase (cytochrome), electron transfer subunit: N220_01695. Alternatively: 2 Ferrocytochrome + Nitrate <=> 2 Ferricytochrome + Nitrite + H2O (R03071, EC 1.9.6.1). Catalysed by nitrate reductase (cytochrome): N220_01680.
(2) Nitrite => Ammonia. Ammonia + 2 H2O + 6 Ferricytochrome c <=> Nitrite + 6 Ferrocytochrome c + 6 H+ (R05712, EC 1.7.2.2). Catalysed by nitrite reductase (cytochrome c-552): nrfA (N220_02785).
